Nucleotide metabolism in Homo sapiens
Subsystem of blankName (saracardoso/Metabolic_Models), a genome-scale metabolic model of Homo sapiens. It holds 118 reactions and 159 genes.

reaction | equation | compartment | EC | gene rule | PMID
MAR03965 | dUDP + H2O => dUMP + H+ + Pi | cytosol | 3.6.1.23 | DUT | -
MAR03968 | ADP + dUDP <=> ATP + dUMP | cytosol | 2.7.4.9 | DTYMK | -
MAR03966 | ATP + H2O => AMP + H+ + PPi | mitochondria | 3.6.1.19 | ITPA | -
MAR03967 | CDP + GDP <=> CMP + GTP | cytosol | 2.7.4.14 | CMPK1 | -
MAR03999 | ADP + H2O => AMP + H+ + Pi | extracellular | 3.6.1.5 | ENTPD1 or ENTPD3 or ENTPD8 | 11278936 Closed in the default model.
MAR04024 | ADP + CDP <=> ATP + CMP | cytosol | 2.7.4.14, 2.7.4.25 | CMPK1 | 10462544, 11912132, 132087, 7581800, 8867780
MAR04026 | ADP + CDP <=> ATP + CMP | mitochondria | 2.7.4.14 | CMPK2 | 10462544, 11912132, 132087, 7581800, 8867780
MAR04054 | ATP + thymidine => ADP + dTMP + H+ | cytosol | 2.7.1.21 | TK1 | 1063125, 14519855, 3457791
MAR04061 | H2O + UTP => H+ + Pi + UDP | extracellular | 3.6.1.39, 3.6.1.5 | ENTPD1 or ENTPD3 or ENTPD8 | 15652174, 16752921, 17095758
MAR04083 | adenosine + ATP => ADP + AMP + H+ | mitochondria | - | ADK or DCK | -
MAR04136 | GTP + H2O => GDP + H+ + Pi | extracellular | 3.6.5.1, 3.6.5.2, 3.6.5.3, 3.6.5.4, 3.6.5.5, 3.6.5.6 | ENTPD2 or DNM2 or DNM1L or EEF1A2 or DNM1 or ENTPD1 or EFL1 or EEF1A1 or GFM2 or EEF2 or ENTPD3 or GFM1 or CANT1 or TUFM or ENTPD5 or ENTPD8 or ENTPD4 or ENTPD6 or DNM3 | 15652174, 16752921, 17095758
MAR04180 | ATP + cytidine => ADP + CMP + H+ | cytosol | 2.7.1.48 | UCK1 or UCK2 or UCKL1 | 132087, 64250
MAR04185 | ATP + H+ + sulfate => adenylyl sulfate + PPi | cytosol | 2.7.7.4 | PAPSS1 or PAPSS2 | 10679223 Closed in the default model.
MAR04186 | adenylyl sulfate + ATP => ADP + H+ + PAPS | cytosol | 2.7.1.25 | PAPSS1 or PAPSS2 | 10679223, 11931637 Closed in the default model.
MAR04342 | H2O + IDP => H+ + IMP + Pi | extracellular | 3.6.1.5, 3.6.1.6 | ENTPD2 or ENTPD1 or ENTPD3 or CANT1 or ENTPD5 or ENTPD8 or ENTPD4 or ENTPD6 | 15652174, 16752921, 17095758 Closed in the default model.
MAR04344 | 5,6-Dihydrouracil + NAD+ <=> H+ + NADH + uracil | cytosol | 1.3.1.1 | - | 1260500
MAR04680 | 2-deoxy-D-ribose-1-phosphate + uracil <=> deoxyuridine + Pi | cytosol | 2.4.2.3 | UPP2 or UPP1 | 14038100, 14156740, 6198074, 7838140
MAR04641 | ATP + deoxyuridine => ADP + dUMP + H+ | cytosol | 2.7.1.21 | TK1 | 1063125, 16630572, 3457791 Closed in the default model.
MAR04483 | ATP + thymidine => ADP + dTMP + H+ | mitochondria | 2.7.1.21 | TK2 | 1063125, 14519855, 3457791
MAR04516 | dCDP + H2O => dCMP + H+ + Pi | cytosol | 3.6.1.12 | DCTPP1 | 6121703
MAR04507 | dCMP + H2O => dUMP + NH3 | cytosol | 3.5.4.12 | DCTD | 8448179
MAR08450 | dCDP + dGDP <=> dCMP + dGTP | cytosol | 2.7.4.14 | CMPK1 | -
MAR08452 | 2 dCDP <=> dCMP + dCTP | cytosol | 2.7.4.14 | CMPK1 | -
MAR08454 | dADP + dCDP <=> dATP + dCMP | cytosol | 2.7.4.14 | CMPK1 | -
MAR07160 | 0.3 dATP + 0.2 dCTP + 0.2 dGTP + 0.3 dTTP => DNA + PPi | cytosol | 2.7.7.7 | (POLE4 and POLE3) or (POLD1 and POLD3 and POLD2 and POLD4) or (POLA2 and POLA1) or (POLA2 and POLD1 and POLD3 and POLE2 and POLA1 and POLD2 and POLE4 and POLE3 and POLD4 and POLE) or REV3L or POLQ or POLB or POLI or RFC5 or TENT4A or POLK or POLM or POLN or MYBBP1A or POLG or POLL or POLH or POLG2 | -
MAR07163 | DNA + H2O => 0.3 dAMP + 0.2 dCMP + 0.2 dGMP + 0.3 dTMP + H+ | cytosol | 3.1.11.2 | (RAD1 and RAD9A) or ATRIP or TREX2 or TREX1 | - Closed in the default model.
MAR08456 | dCDP + UDP <=> dCMP + UTP | cytosol | 2.7.4.14 | CMPK1 | -
MAR08463 | CDP + dCDP <=> CTP + dCMP | cytosol | 2.7.4.14 | CMPK1 | -
MAR07161 | 0.18 ATP + 0.3 CTP + 0.34 GTP + 0.18 UTP => PPi + RNA | cytosol | 2.7.7.6, 2.7.7.19, 2.7.7.52 | (POLR3G or POLR3GL) and (PAPOLA or PAPOLG or TENT2 or PAPOLB) and (TUT7 or TUT4 or TUT1) and POLR2J and POLR3B and POLR2B and POLR3E and POLR1H and POLR1A and POLR2E and POLRMT and POLR2F and POLR3H and POLR2C and POLR2I and MTPAP and POLR1B and POLR3F and POLR1E and POLR2D and POLR2K and POLR3A and POLR3K and POLR2H and POLR2G and POLR3D and POLR1C and POLR2L and POLR2A and POLR3C and POLR1D | -
MAR07164 | H2O + RNA => 0.18 AMP + 0.3 CMP + 0.34 GMP + H+ + 0.18 UMP | cytosol | 3.1.11.2 | (RAD1 and RAD9A) or ATRIP or TREX2 or TREX1 | - Closed in the default model.
MAR07863 | CDP + UDP <=> CTP + UMP | cytosol | 2.7.4.14 | CMPK1 | -
MAR08465 | 2 CDP <=> CMP + CTP | cytosol | 2.7.4.14 | CMPK1 | -
MAR07865 | 2 UDP <=> UMP + UTP | cytosol | 2.7.4.14 | CMPK1 | -
MAR07867 | GDP + UDP <=> GTP + UMP | cytosol | 2.7.4.14 | CMPK1 | -
MAR07869 | dADP + UDP <=> dATP + UMP | cytosol | 2.7.4.14 | CMPK1 | -
MAR08469 | CDP + dADP <=> CMP + dATP | cytosol | 2.7.4.14 | CMPK1 | -
MAR07871 | dCDP + UDP <=> dCTP + UMP | cytosol | 2.7.4.14 | CMPK1 | -
MAR08471 | CDP + dCDP <=> CMP + dCTP | cytosol | 2.7.4.14 | CMPK1 | -
MAR07873 | dGDP + UDP <=> dGTP + UMP | cytosol | 2.7.4.14 | CMPK1 | -
MAR08448 | CDP + dGDP <=> CMP + dGTP | cytosol | 2.7.4.14 | CMPK1 | -
MAR08467 | CDP + UDP <=> CMP + UTP | cytosol | 2.7.4.14 | CMPK1 | -
MAR04601 | ATP + deoxyguanosine => ADP + dGMP + H+ | mitochondria | 2.7.1.113 | DGUOK | 15748706
MAR08481 | dADP + dGDP <=> dATP + dGMP | mitochondria | - | - | -
MAR04633 | ATP + deoxyadenosine => ADP + dAMP + H+ | cytosol | 2.7.1.76 | ADA | 11812127, 202960
MAR04806 | 10-formyl-THF + GAR => H+ + N-formyl-GAR + THF | cytosol | 2.1.2.2 | GART | 11381136, 4084560, 9265631
MAR05394 | guanosine + H2O => NH3 + xanthosine | cytosol | 3.5.4.15 | - | 10348987, 14725335 Closed in the default model.
MAR07162 | 0.18 ADP + 0.3 CDP + 0.34 GDP + 0.18 UDP => Pi + RNA | cytosol | 2.7.7.8 | (POLR3G or POLR3GL) and (PAPOLA or PAPOLG or TENT2 or PAPOLB) and (TUT7 or TUT4 or TUT1) and POLR2J and POLR3B and POLR2B and POLR3E and POLR1H and POLR1A and POLR2E and POLRMT and POLR2F and POLR3H and POLR2C and POLR2I and MTPAP and POLR1B and POLR3F and POLR1E and POLR2D and POLR2K and POLR3A and POLR3K and POLR2H and POLR2G and POLR3D and POLR1C and POLR2L and POLR2A and POLR3C and POLR1D | -
MAR07713 | AMP + H2O => adenosine + Pi | lysosome | 3.1.3.5 | NT5C2 or NT5C1A or NT5C3A or NT5C or NT5E or NT5C3B or NT5C1B or NT5M or NT5C1B-RDH14 | -
MAR07716 | H2O + UMP => Pi + uridine | lysosome | 3.1.3.5 | NT5C2 or NT5C1A or NT5C3A or NT5C or NT5E or NT5C3B or NT5C1B or NT5M or NT5C1B-RDH14 | -
MAR07721 | CMP + H2O => cytidine + Pi | lysosome | 3.1.3.5 | NT5C2 or NT5C1A or NT5C3A or NT5C or NT5E or NT5C3B or NT5C1B or NT5M or NT5C1B-RDH14 | -
MAR07725 | dTMP + H2O => Pi + thymidine | lysosome | 3.1.3.- | NT5C2 or NT5C1A or NT5C3A or NT5C or NT5E or NT5C3B or NT5C1B or NT5M or NT5C1B-RDH14 | -
MAR07728 | GMP + H2O => guanosine + Pi | lysosome | 3.1.3.5 | NT5C2 or NT5C1A or NT5C3A or NT5C or NT5E or NT5C3B or NT5C1B or NT5M or NT5C1B-RDH14 | -
MAR07800 | ADP + GDP => AMP + GTP | cytosol | 2.7.4.3 | AK5 | - Closed in the default model.
MAR07801 | ADP + GDP <=> AMP + GTP | mitochondria | 2.7.4.10 | AK3 | -
MAR07802 | 2 dADP => dAMP + dATP | cytosol | 2.7.4.3 | AK5 | - Closed in the default model.
MAR07866 | 2 UDP <=> UMP + UTP | nucleus | 2.7.4.14 | CMPK1 | -
MAR07864 | CDP + UDP <=> CTP + UMP | nucleus | 2.7.4.14 | CMPK1 | -
MAR07885 | ADP + CTP => ATP + CDP | nucleus | 2.7.4.6 | NME1-NME2 or NME1 or NME2 | - Closed in the default model.
MAR08449 | CDP + dGDP <=> CMP + dGTP | nucleus | 2.7.4.14 | CMPK1 | -
MAR07874 | dGDP + UDP <=> dGTP + UMP | nucleus | 2.7.4.14 | CMPK1 | -
MAR07888 | ADP + dGTP => ATP + dGDP | nucleus | 2.7.4.6 | NME1-NME2 or NME1 or NME2 | - Closed in the default model.
MAR08451 | dCDP + dGDP <=> dCMP + dGTP | nucleus | 2.7.4.14 | CMPK1 | -
MAR08453 | 2 dCDP <=> dCMP + dCTP | nucleus | 2.7.4.14 | CMPK1 | -
MAR08455 | dADP + dCDP <=> dATP + dCMP | nucleus | 2.7.4.14 | CMPK1 | -
MAR07870 | dADP + UDP <=> dATP + UMP | nucleus | 2.7.4.14 | CMPK1 | -
MAR07892 | ADP + dATP => ATP + dADP | nucleus | 2.7.4.6 | NME1-NME2 or NME1 or NME2 | - Closed in the default model.
MAR08470 | CDP + dADP <=> CMP + dATP | nucleus | 2.7.4.14 | CMPK1 | -
MAR07868 | GDP + UDP <=> GTP + UMP | nucleus | 2.7.4.14 | CMPK1 | -
MAR07872 | dCDP + UDP <=> dCTP + UMP | nucleus | 2.7.4.14 | CMPK1 | -
MAR07891 | ADP + dCTP => ATP + dCDP | nucleus | 2.7.4.6 | NME1-NME2 or NME1 or NME2 | - Closed in the default model.
MAR08457 | dCDP + UDP <=> dCMP + UTP | nucleus | 2.7.4.14 | CMPK1 | -
MAR08459 | ADP + dCDP <=> ATP + dCMP | nucleus | 2.7.4.14 | CMPK1 | -
MAR08460 | CDP + dCDP <=> CTP + dCMP | nucleus | 2.7.4.14 | CMPK1 | -
MAR08466 | 2 CDP <=> CMP + CTP | nucleus | 2.7.4.14 | CMPK1 | -
MAR08462 | dCDP + GDP <=> dCMP + GTP | nucleus | 2.7.4.14 | CMPK1 | -
MAR08478 | ADP + dCMP + H+ <=> ATP + deoxycytidine | nucleus | 2.7.1.74 | DCK | -
MAR08479 | dCMP + H+ + UDP <=> deoxycytidine + UTP | nucleus | 2.7.1.74 | DCK | -
MAR08480 | deoxycytidine + H2O => deoxyuridine + NH3 | nucleus | 3.5.4.5 | AICDA | - Closed in the default model.
MAR07884 | ADP + UTP => ATP + UDP | nucleus | 2.7.4.6 | NME1-NME2 or NME1 or NME2 | - Closed in the default model.
MAR08468 | CDP + UDP <=> CMP + UTP | nucleus | 2.7.4.14 | CMPK1 | -
MAR08472 | CDP + dCDP <=> CMP + dCTP | nucleus | 2.7.4.14 | CMPK1 | -
MAR07876 | ADP + UDP <=> ATP + UMP | nucleus | 2.7.4.14 | CMPK1 | -
MAR08458 | ADP + CDP <=> ATP + CMP | nucleus | 2.7.4.14 | CMPK1 | -
MAR08464 | CDP + GDP <=> CMP + GTP | nucleus | 2.7.4.14 | CMPK1 | -
MAR07875 | ADP + UDP => ATP + UMP | mitochondria | 2.7.4.14 | CMPK2 | - Closed in the default model.
MAR07717 | H2O + UMP => Pi + uridine | mitochondria | - | NT5C2 or NT5C1A or NT5C3A or NT5C or NT5E or NT5C3B or NT5C1B or NT5M or NT5C1B-RDH14 | - Closed in the default model.
MAR07878 | ADP + dITP => ATP + dIDP | cytosol | 2.7.4.6 | NME1-NME2 or NME3 or NME4 or NME5 or NME7 or NME6 or NME1 or NME2 | - Closed in the default model.
MAR07879 | dITP + H2O => dIMP + H+ + PPi | cytosol | 3.6.1.19 | ITPA | -
MAR07880 | dIMP + H2O => deoxyinosine + Pi | cytosol | 3.1.3.- | NT5C | -
MAR07881 | ADP + dITP => ATP + dIDP | nucleus | 2.7.4.6 | NME1-NME2 or NME1 or NME2 | - Closed in the default model.
MAR07882 | ADP + GTP => ATP + GDP | nucleus | 2.7.4.6 | NME1-NME2 or NME1 or NME2 | - Closed in the default model.
MAR07883 | ADP + UTP => ATP + UDP | mitochondria | 2.7.4.6 | NME1-NME2 or NME3 or NME4 or NME5 or NME7 or AK9 or NME6 or NME1 or NME2 | - Closed in the default model.
MAR07886 | ADP + dTTP => ATP + dTDP | mitochondria | 2.7.4.6 | NME1-NME2 or NME3 or NME4 or NME5 or NME7 or AK9 or NME6 or NME1 or NME2 | - Closed in the default model.
MAR07887 | ADP + dTTP => ATP + dTDP | nucleus | 2.7.4.6 | NME1-NME2 or NME1 or NME2 | - Closed in the default model.
MAR07889 | ADP + dUTP => ATP + dUDP | nucleus | 2.7.4.6 | NME1-NME2 or NME1 or NME2 | - Closed in the default model.
MAR07890 | ADP + dCTP => ATP + dCDP | mitochondria | 2.7.4.6 | NME1-NME2 or NME3 or NME4 or NME5 or NME7 or AK9 or NME6 or NME1 or NME2 | - Closed in the default model.
MAR07893 | ADP + ITP => ATP + IDP | nucleus | 2.7.4.6 | NME1-NME2 or NME1 or NME2 | - Closed in the default model.
MAR08083 | cGMP + H2O => GMP + H+ | nucleus | 3.1.4.35 | PDE4A or PDE8A or PDE6C or PDE4C or PDE10A or PDE8B or PDE4D or PDE1A or PDE1B or PDE11A or PDE6A or PDE6B or IL18BP or PDE5A or PDE6H or PDE3B or PDE1C or PDE6D or PDE9A or PDE7B or PDE3A or PDE4B or PDE6G or PDE2A or PDE7A | - Closed in the default model.
MAR08085 | cGMP + H2O => GMP + H+ | Golgi apparatus | 3.1.4.17 | PDE4A or PDE8A or PDE6C or PDE4C or PDE10A or PDE8B or PDE4D or PDE1A or PDE1B or PDE11A or PDE6A or PDE6B or IL18BP or PDE5A or PDE6H or PDE3B or PDE1C or PDE6D or PDE9A or PDE7B or PDE3A or PDE4B or PDE6G or PDE2A or PDE7A | - Closed in the default model.
MAR08087 | cAMP + H2O => AMP + H+ | Golgi apparatus | 3.1.4.17 | PDE4A or PDE8A or PDE6C or PDE4C or PDE10A or PDE8B or PDE4D or PDE1A or PDE1B or PDE11A or PDE6A or PDE6B or IL18BP or PDE5A or PDE6H or PDE3B or PDE1C or PDE6D or PDE9A or PDE7B or PDE3A or PDE4B or PDE6G or PDE2A or PDE7A | - Closed in the default model.
MAR08443 | ADP-glucose + H2O => AMP + glucose-1-phosphate + 2 H+ | cytosol | 3.6.1.13 | NUDT5 or ADPRM or NUDT9 | - Closed in the default model.
MAR08444 | ADP-mannose + H2O => AMP + 2 H+ + mannose-1-phosphate | cytosol | 3.6.1.13 | NUDT5 or ADPRM or NUDT9 | - Closed in the default model.
MAR08445 | ATP + cytidine => ADP + CMP + H+ | mitochondria | - | UCK1 or UCK2 or UCKL1 | -
MAR08446 | cytidine + H2O => NH3 + uridine | nucleus | 3.5.4.5 | AICDA | - Closed in the default model.
MAR08461 | dCDP + GDP => dCMP + GTP | cytosol | 2.7.4.3 | AK5 | - Closed in the default model.
MAR08473 | deoxyadenosine + H2O => deoxyinosine + NH3 | extracellular | 3.5.4.4 | ADA | -
MAR08474 | ATP + 2 H2O => AMP + 2 H+ + 2 Pi | extracellular | 3.6.1.5, 3.6.1.6, 3.6.1.42 | ENTPD2 or ENTPD1 or ENTPD3 or CANT1 or ENTPD5 or ENTPD8 or ENTPD4 or ENTPD6 | - Closed in the default model.
MAR08477 | ADP + dCMP + H+ <=> ATP + deoxycytidine | mitochondria | - | DCK | -
MAR08482 | H+ + NADPH + oxidized thioredoxin => NADP+ + thioredoxin | mitochondria | 1.8.1.9 | TXNRD2 or TXNRD3 or TXNRD1 | - Closed in the default model.
MAR08483 | dUTP + H2O => dUMP + H+ + PPi | nucleus | 3.6.1.23 | DUT | -
MAR08485 | H2O + UDP => H+ + Pi + UMP | Golgi apparatus | 3.6.1.6 | CANT1 or ENTPD4 or ENTPD6 | -
MAR08486 | adenosine + Pi <=> adenine + ribose-1-phosphate | cytosol | 2.4.2.1 | PNP | -
MAR08487 | H2O + UMP => Pi + uridine | extracellular | 3.1.3.5 | NT5C3A or NT5E | -
MAR08488 | H2O + XTP => H+ + PPi + xanthosine-5-phosphate | cytosol | 3.6.1.19 | ITPA | -
MAR08489 | H2O + ITP => H+ + IMP + PPi | cytosol | 3.6.1.19 | ITPA | -
MAR04640 | ATP + dUMP => ADP + dUDP | mitochondria | 2.7.4.4, 2.7.4.9 | DTYMK | 13363863, 13363863
MAR06625 | ATP + deoxyuridine => ADP + dUMP + H+ | mitochondria | 2.7.1.21 | TK2 | - Closed in the default model.
MAR06626 | dUMP + H2O => deoxyuridine + Pi | mitochondria | 3.1.3.- | NT5C or NT5M | - Closed in the default model.

Genes: DUT, ITPA, CMPK1, DTYMK, ENTPD1, ENTPD3, ENTPD8, CMPK2, TK1, ADK, DCK, ENTPD2, DNM2, DNM1L, EEF1A2, DNM1, EFL1, EEF1A1, GFM2, EEF2, GFM1, CANT1, TUFM, ENTPD5, ENTPD4, ENTPD6, DNM3, UCK1, UCK2, UCKL1, PAPSS1, PAPSS2, TK2, DCTD, DCTPP1, DGUOK, ADA, UPP2, UPP1, GART, NT5C, NT5M, POLE4, POLE3, POLD1, POLD3, POLD2, POLD4, POLA2, POLA1, POLE2, POLE, REV3L, POLQ, POLB, POLI, RFC5, TENT4A, POLK, POLM, POLN, MYBBP1A, POLG, POLL, POLH, POLG2, POLR3G, POLR3GL, PAPOLA, PAPOLG, TENT2, PAPOLB, TUT7, TUT4, TUT1, POLR2J, POLR3B, POLR2B, POLR3E, POLR1H, POLR1A, POLR2E, POLRMT, POLR2F, POLR3H, POLR2C, POLR2I, MTPAP, POLR1B, POLR3F, POLR1E, POLR2D, POLR2K, POLR3A, POLR3K, POLR2H, POLR2G, POLR3D, POLR1C, POLR2L, POLR2A, POLR3C, POLR1D, RAD1, RAD9A, ATRIP, TREX2, TREX1, NT5C2, NT5C1A, NT5C3A, NT5E, NT5C3B, NT5C1B, NT5C1B-RDH14, AK5, AK3, NME1-NME2, NME3, NME4, NME5, NME7, NME6, NME1, NME2, AK9, PDE4A, PDE8A, PDE6C, PDE4C, PDE10A, PDE8B, PDE4D, PDE1A, PDE1B, PDE11A, PDE6A, PDE6B, IL18BP, PDE5A, PDE6H, PDE3B, PDE1C, PDE6D, PDE9A, PDE7B, PDE3A, PDE4B, PDE6G, PDE2A, PDE7A, NUDT5, ADPRM, NUDT9, AICDA, TXNRD2, TXNRD3, TXNRD1, PNP